Path2Models BMID000000141449: Histidine metabolism
Organism: Thioalkalivibrio sp. (strain HL-EbGR7)
10 reactions and 20 genes.
The model assigns no subsystems; reactions are grouped by the KEGG pathway of their KEGG reaction, so a group may be only a fragment of its pathway. Arrows are two-way because the pipeline did not curate directions.

- ATP + 5-phosphoribosyl diphosphate <=> diphosphate(3-) + 1-(5-phospho-D-ribosyl)-ATP in the intracellular. 1-(5-phospho-D-ribosyl)-ATP:diphosphate phospho-alpha-D-ribosyl-transferase (EC 2.4.2.17), encoded by Tgr7_0743 or Tgr7_0902 or MetaCyc_GH5B_745_MONOMER.
- H(+) + diphosphate(3-) + 1-(5-phosphoribosyl)-5'-AMP <=> 1-(5-phospho-D-ribosyl)-ATP + H2O in the intracellular. Phosphoribosyl-ATP pyrophosphohydrolase (EC 3.6.1.31), encoded by Tgr7_0218 or MetaCyc_GH5B_218_MONOMER.
- 3-(imidazol-4-yl)-2-oxopropyl phosphate(2-) + L-glutamate <=> L-histidinol phosphate(1-) + 2-oxoglutarate in the intracellular. 5-Amino-2-oxopentanoate:2-oxoglutarate aminotransferase (EC 2.6.1.9), encoded by Tgr7_0746 or Tgr7_1539 or MetaCyc_GH5B_748_MONOMER or MetaCyc_GH5B_1564_MONOMER.
- L-histidinol(1+) + phosphate <=> L-histidinol phosphate(1-) + H2O in the intracellular. L-Histidinol-phosphate phosphohydrolase (EC 3.1.3.15), encoded by MetaCyc_GH5B_213_MONOMER.
- 3-(imidazol-4-yl)-2-oxopropyl phosphate(2-) + H2O <=> D-erythro-1-(imidazol-4-yl)glycerol 3-phosphate(2-) in the intracellular. D-erythro-1-(Imidazol-4-yl)glycerol 3-phosphate hydro-lyase (EC 4.2.1.19), encoded by Tgr7_0213 or MetaCyc_GH5B_213_MONOMER.
- H(+) + D-erythro-1-(imidazol-4-yl)glycerol 3-phosphate(2-) + 5-amino-1-(5-phospho-D-ribosyl)imidazole-4-carboxamide(2-) + L-glutamate <=> 5-[(5-phospho-1-deoxy-D-ribulos-1-ylimino)methylamino]-1-(5-phospho-D-ribosyl)imidazole-4-carboxamide + L-glutamine zwitterion in the intracellular. R04558 (EC 2.4.2.-, 4.1.3.-), encoded by Tgr7_0216 or Tgr7_0214 or MetaCyc_GH5B_216_MONOMER.
- 1-(5-phospho-D-ribosyl)-5-[(5-phospho-D-ribosylamino)methylideneamino]imidazole-4-carboxamide(4-) <=> 5-[(5-phospho-1-deoxy-D-ribulos-1-ylimino)methylamino]-1-(5-phospho-D-ribosyl)imidazole-4-carboxamide in the intracellular. N-(5'-Phospho-D-ribosylformimino)-5-amino-1- (5''-phospho-D-ribosyl)-4-imidazolecarboxamide ketol-isomerase (EC 5.3.1.16), encoded by Tgr7_0215 or MetaCyc_GH5B_215_MONOMER.
- 1-(5-phospho-D-ribosyl)-5-[(5-phospho-D-ribosylamino)methylideneamino]imidazole-4-carboxamide(4-) <=> 1-(5-phosphoribosyl)-5'-AMP + H2O in the intracellular. 1-(5-phospho-D-ribosyl)-AMP 1,6-hydrolase (EC 3.5.4.19), encoded by Tgr7_0217 or MetaCyc_GH5B_217_MONOMER.
- H2O + L-histidinal + NAD(+) <=> 2 H(+) + NADH(2-) + L-histidine zwitterion in the intracellular. L-histidinal:NAD+ oxidoreductase (EC 1.1.1.23), encoded by Tgr7_0745 or MetaCyc_GH5B_747_MONOMER.
- H(+) + NADH(2-) + L-histidinal <=> L-histidinol(1+) + NAD(+) in the intracellular. L-Histidinol:NAD+ oxidoreductase (EC 1.1.1.23), encoded by Tgr7_0745 or MetaCyc_GH5B_747_MONOMER.

Genes: Tgr7_0743, Tgr7_0902, MetaCyc_GH5B_745_MONOMER, Tgr7_0745, MetaCyc_GH5B_747_MONOMER, Tgr7_0746, Tgr7_1539, MetaCyc_GH5B_748_MONOMER, MetaCyc_GH5B_1564_MONOMER, Tgr7_0213, MetaCyc_GH5B_213_MONOMER, Tgr7_0215, MetaCyc_GH5B_215_MONOMER, Tgr7_0217, MetaCyc_GH5B_217_MONOMER, Tgr7_0218, MetaCyc_GH5B_218_MONOMER, Tgr7_0216, Tgr7_0214, MetaCyc_GH5B_216_MONOMER